Sulfolipid Biosynthesis in an organism or community that the file does not name
Subsystem of ModelinRefCondition_hcys_L_c (bgoli/cbmpy-dev), a genome-scale metabolic model of an organism or community that the file does not name. It holds 10 reactions.
The model file names no subsystems; reactions are grouped by the subsystem or pathway that their identifiers have in BiGG, VMH, KEGG or MetaCyc, so a group may be only a fragment of its pathway.

1. UDP-6-sulfo-6-deoxyglucose sulfohydrolase (SQD1), EC 3.13.1.1
   H+ + UDPglucose + Sulfite -> H2O + UDP-6-sulfoquinovose  (cytosol)

2. sulfoquinovosyltransferase  (n-C18_2) (SQD2_182_9_12)
   H2O + 1,2-Diacyl-sn-glycerol (dioctadec-9-12-dienoyl, n-C18_2) + UDP-6-sulfoquinovose -> H+ + UDP + Sulfoquinovosyldiacylglycerol (n-C18_2)  (cytosol)

3. sulfoquinovosyltransferase  (n-C18_0) (SQD2_180)
   H2O + 1,2-Diacyl-sn-glycerol (dioctadecanoyl, n-C18_0) + UDP-6-sulfoquinovose -> H+ + UDP + Sulfoquinovosyldiacylglycerol (n-C18_0)  (cytosol)

4. sulfoquinovosyltransferase  (n-C18_1) (SQD2_181_9)
   H2O + 1,2-Diacyl-sn-glycerol (dioctadec-9-enoyl, n-C18_1) + UDP-6-sulfoquinovose -> H+ + UDP + Sulfoquinovosyldiacylglycerol (n-C18_1)  (cytosol)

5. sulfoquinovosyltransferase  (n-C18_4) (SQD2_184_6_9_12_15)
   H2O + 1,2-Diacyl-sn-glycerol (dioctadec-6-9-12-15-tetraenoyl, n-C18_4) + UDP-6-sulfoquinovose -> H+ + UDP + Sulfoquinovosyldiacylglycerol (n-C18_4)  (cytosol)

6. sulfoquinovosyltransferase  (n-C18_3) (SQD2_183_9_12_15)
   H2O + 1,2-Diacyl-sn-glycerol (dioctadec-9-12-15-trienoyl, n-C18_3) + UDP-6-sulfoquinovose -> H+ + UDP + Sulfoquinovosyldiacylglycerol (n-C18_3)  (cytosol)

7. sulfoquinovosyltransferase  (n-C16_1) (SQD2_161)
   H2O + 1,2-Diacyl-sn-glycerol (dihexadec-9-enoyl, n-C16_1) + UDP-6-sulfoquinovose -> H+ + UDP + Sulfoquinovosyldiacylglycerol (n-C16_1)  (cytosol)

8. sulfoquinovosyltransferase  (n-C16_0) (SQD2_160)
   H2O + 1,2-Diacyl-sn-glycerol (dihexadecanoyl, n-C16_0) + UDP-6-sulfoquinovose -> H+ + UDP + Sulfoquinovosyldiacylglycerol (n-C16_0)  (cytosol)

9. sulfoquinovosyltransferase  (n-C18_1) (SQD2_181)
   H2O + 1,2-Diacyl-sn-glycerol (dioctadec-11-enoyl, n-C18_1) + UDP-6-sulfoquinovose -> H+ + UDP + Sulfoquinovosyldiacylglycerol (n-C18_1)  (cytosol)

10. sulfoquinovosyltransferase  (n-C18_3) (SQD2_183_6_9_12)
   H2O + 1,2-Diacyl-sn-glycerol (dioctadec-6-9-12-trienoyl, n-C18_3) + UDP-6-sulfoquinovose -> H+ + UDP + Sulfoquinovosyldiacylglycerol (n-C18_3)  (cytosol)